L-lysine biosynthesis VI in Anaerostipes caccae L1-92
Subsystem of Generated by homology with MetaCyc database (JunGeng/Microbiota-D3), a genome-scale metabolic model of Anaerostipes caccae L1-92. It holds 7 reactions and 9 genes.

- L-aspartate 4-semialdehyde + pyruvate => (2S,4S)-4-hydroxy-2,3,4,5-tetrahydrodipicolinate + H+ + H2O in the system. 4-hydroxy-tetrahydrodipicolinate synthase (EC 4.3.3.7), encoded by dapA or WP_039946856.1. PMID 20503968. KEGG R10147, R02292.
- (2S,4S)-4-hydroxy-2,3,4,5-tetrahydrodipicolinate + NADH-P-OR-NOP + H+ => (S)-2,3,4,5-tetrahydrodipicolinate + NAD(P)+ + H2O in the system. 4-hydroxy-tetrahydrodipicolinate reductase (EC 1.17.1.8), encoded by dapB. PMID 4378965. Rhea 35333; KEGG R04199, R04198.
- 2-oxoglutarate + L,L-diaminopimelate <=> (S)-2,3,4,5-tetrahydrodipicolinate + L-glutamate + H+ + H2O in the system. L,L-diaminopimelate aminotransferase (EC 2.6.1.83), encoded by LCQ53_RS02440. Rhea 23991; KEGG R07613.
- L,L-diaminopimelate <=> meso-diaminopimelate in the system. diaminopimelate epimerase (EC 5.1.1.7), encoded by dapF. Rhea 15396; KEGG R02735.
- meso-diaminopimelate + H+ => CO2 + L-lysine in the system. diaminopimelate decarboxylase (EC 4.1.1.20), encoded by WP_006567464.1. Rhea 15102; KEGG R00451.
- ATP + L-aspartate => ADP + L-aspartyl-4-phosphate in the system. aspartate kinase;aspartokinase (EC 2.7.2.4), encoded by LCQ53_RS15995 or WP_006568555.1. Rhea 23779; KEGG R00480.
- L-aspartate 4-semialdehyde + NADP+ + phosphate <=> L-aspartyl-4-phosphate + NADPH + H+ in the system. aspartate semialdehyde dehydrogenase;aspartate-beta-semialdehyde dehydrogenase;aspartate-semialdehyde dehydrogenase (EC 1.2.1.11), encoded by asd. Rhea 24287; KEGG R02291.